One subsystem of MIT1002_union_SEED_model (C-CoMP-STC/GEM-mit1002), a genome-scale metabolic model of Alteromonas macleodii: 6 reactions and 6 genes.
The model file names no subsystems; reactions are grouped by the subsystem or pathway that their identifiers have in BiGG, VMH, KEGG or MetaCyc, so a group may be only a fragment of its pathway.

reaction | equation | compartment | EC | gene rule | PMID
UDP-N-acetylmuramate:L-alanine ligase (ADP-forming) | ATP + L-Alanine + UDP-MurNAc => ADP + Phosphate + H+ + UDP-N-acetylmuramoyl-L-alanine | cytosol_0 | 6.3.2.8 | MIT1002_03024 | -
UDP-N-acetylmuramoyl-L-alanine:D-glutamate ligase(ADP-forming) | ATP + D-Glutamate + UDP-N-acetylmuramoyl-L-alanine => ADP + Phosphate + H+ + UDP-N-acetylmuramoyl-L-alanyl-D-glutamate | cytosol_0 | 6.3.2.9 | MIT1002_03027 | -
D-Glutamine amidohydrolase | H2O + D-Glutamine <=> NH3 + D-Glutamate | cytosol_0 | 3.5.1.2, 3.5.1.35, 3.5.1.38 | MIT1002_02828 | -
D glutamate hydro lyase cyclizing 5 oxo D proline forming | D-Glutamate <=> H2O + 5-Oxo-D-proline | cytosol_0 | 4.2.1.48 | MIT1002_02080 | -
D Glutamate oxygen oxidoreductase deaminating | H2O + O2 + D-Glutamate => NH3 + 2-Oxoglutarate + H2O2 | cytosol_0 | 1.4.3.15, 1.4.3.7 | MIT1002_02971 | -
glutamate racemase | L-Glutamate <=> D-Glutamate | cytosol_0 | 5.1.1.3 | MIT1002_00159 | -

Genes: MIT1002_02080, MIT1002_03024, MIT1002_02828, MIT1002_03027, MIT1002_02971, MIT1002_00159

Subsystem: D-Glutamine and D-glutamate metabolism